iEcSMS35_1347 (pascalaldo/bigg_models_data): Transport
Organism: an organism or community that the file does not name
27 reactions and 27 genes.
The model file names no subsystems; reactions are grouped by the subsystem or pathway that their identifiers have in BiGG, VMH, KEGG or MetaCyc, so a group may be only a fragment of its pathway.

- Adenosine [periplasm] + H+ [periplasm] <-> Adenosine [cytosol] + H+ [cytosol]. adenosine transport in via proton symport, reversible (periplasm), encoded by EcSMS35_2560.
- D-Lactate [extracellular space] <-> D-Lactate [periplasm]. D-lactate transport via diffusion (extracellular to periplasm), encoded by EcSMS35_0295 or EcSMS35_2191 or EcSMS35_1776 or EcSMS35_2364.
- H+ [periplasm] + D-Lactate [periplasm] <-> H+ [cytosol] + D-Lactate [cytosol]. D-lactate transport via proton symport (periplasm), encoded by EcSMS35_3252.
- periplasmic protein disulfide isomerase I (reduced) [periplasm] + Ubiquinone-8 [cytosol] -> periplasmic protein disulfide isomerase I (oxidized) [periplasm] + Ubiquinol-8 [cytosol]. DsbA protein reoxidation reaction (aerobic), encoded by EcSMS35_4241 and EcSMS35_1964.
- periplasmic protein disulfide isomerase I (reduced) [periplasm] + Menaquinone 8 [cytosol] -> periplasmic protein disulfide isomerase I (oxidized) [periplasm] + Menaquinol 8 [cytosol]. DsbA protein reoxidation reaction (anaerobic), encoded by EcSMS35_4241 and EcSMS35_1964.
- D-Glucose [extracellular space] -> D-Glucose [periplasm]. D-glucose transport via diffusion (extracellular to periplasm) irreversible, encoded by EcSMS35_4498.
- H+ [periplasm] + Inosine [periplasm] <-> H+ [cytosol] + Inosine [cytosol]. inosine transport in via proton symport, reversible (periplasm), encoded by EcSMS35_2560.
- L-Lactate [extracellular space] <-> L-Lactate [periplasm]. L-lactate transport via diffusion (extracellular to periplasm), encoded by EcSMS35_2191 or EcSMS35_1776 or EcSMS35_2364 or EcSMS35_0295.
- H+ [periplasm] + L-Lactate [periplasm] <-> H+ [cytosol] + L-Lactate [cytosol]. L-lactate reversible transport via proton symport (periplasm), encoded by EcSMS35_3252.
- Enterochelin [periplasm] + H+ [periplasm] -> Enterochelin [extracellular space] + H+ [cytosol]. Enterobactin secretion, encoded by EcSMS35_3330.
- H+ [periplasm] + octadecenoate (n-C18:1) [periplasm] -> H+ [cytosol] + octadecenoate (n-C18:1) [cytosol]. Octadecenoate transport via proton symport, encoded by EcSMS35_2505.
- Glycine betaine [periplasm] + H+ [periplasm] <-> Glycine betaine [cytosol] + H+ [cytosol]. betaine (glycine betaine) transport in/out via proton symport, encoded by EcSMS35_4576.
- H+ [periplasm] + Hexadecanoate (n-C16:0) [periplasm] -> H+ [cytosol] + Hexadecanoate (n-C16:0) [cytosol]. Hexadecanoate transport via proton symport, encoded by EcSMS35_2503.
- 1-deoxy-D-xylulose [extracellular space] <-> 1-deoxy-D-xylulose [periplasm]. 1-deoxy-d-xyluose transport, encoded by EcSMS35_0295 or EcSMS35_1776 or EcSMS35_2364.
- Chitobiose [periplasm] + Phosphoenolpyruvate [cytosol] -> chitobiose-6-phosphate [cytosol] + Pyruvate [cytosol]. Chitobiose transport via PTS, encoded by EcSMS35_1455 and EcSMS35_1453 and EcSMS35_1454 and EcSMS35_2570 and EcSMS35_2571. Closed in the default model.
- N-Ribosylnicotinamide [periplasm] -> N-Ribosylnicotinamide [cytosol]. Nicotinamide riboside transport, encoded by EcSMS35_0775.
- H+ [periplasm] + octadecanoate (n-C18:0) [periplasm] -> H+ [cytosol] + octadecanoate (n-C18:0) [cytosol]. Octadecanoate transport via proton symport, encoded by EcSMS35_2505.
- L-gulonate [extracellular space] <-> L-gulonate [periplasm]. L-gulonate transport, encoded by EcSMS35_0295 or EcSMS35_1776 or EcSMS35_2364.
- H+ [periplasm] + tetradecanoate (n-C14:0) [periplasm] -> H+ [cytosol] + tetradecanoate (n-C14:0) [cytosol]. Tetradecanoate transport via proton symport, encoded by EcSMS35_2507.
- Dodecanoate (n-C12:0) [periplasm] + H+ [periplasm] -> Dodecanoate (n-C12:0) [cytosol] + H+ [cytosol]. Dodecanoate transport via proton symport, encoded by EcSMS35_2507.
- H+ [periplasm] + myo-Inositol [periplasm] -> H+ [cytosol] + myo-Inositol [cytosol]. myo-inositol transport, no gene assigned.
- tricarballylate [extracellular space] -> tricarballylate [periplasm]. tricarballylate transport into periplasm, no gene assigned.
- L-Leucine [periplasm] + Sodium [periplasm] <-> L-Leucine [cytosol] + Sodium [cytosol]. L-leucine transport in via sodium symport, encoded by EcSMS35_0432.
- ATP [cytosol] + H2O [cytosol] + Mn2+ [periplasm] -> ADP [cytosol] + H+ [cytosol] + Mn2+ [cytosol] + Phosphate [cytosol]. Manganese Mn2 transport via ABC system periplasm (EC 3.6.3.35), encoded by EcSMS35_3170 and EcSMS35_3171 and EcSMS35_3172 and EcSMS35_3173.
- 4-Hydroxy-L-threonine [extracellular space] <-> 4-Hydroxy-L-threonine [periplasm]. 4-hydroxy-L-threonine transport, encoded by EcSMS35_0295 or EcSMS35_1776 or EcSMS35_2364.
- Agmatine [periplasm] + Putrescine [cytosol] <-> Agmatine [cytosol] + Putrescine [periplasm]. agmatine/putrescine antiporter (periplasm), encoded by EcSMS35_0594.
- cellobiose [extracellular space] + Phosphoenolpyruvate [cytosol] -> 6-Phospho-beta-D-glucosyl-(1,4)-D-glucose [cytosol] + Pyruvate [periplasm]. cellobiose transport via PEP:Pyr PTS, encoded by EcSMS35_1633.

Genes: EcSMS35_2560, EcSMS35_3252, EcSMS35_0295, EcSMS35_2191, EcSMS35_1776, EcSMS35_2364, EcSMS35_4241, EcSMS35_1964, EcSMS35_4498, EcSMS35_3330, EcSMS35_2505, EcSMS35_4576, EcSMS35_2503, EcSMS35_1455, EcSMS35_1453, EcSMS35_1454, EcSMS35_2570, EcSMS35_2571, EcSMS35_0775, EcSMS35_2507, EcSMS35_0432, EcSMS35_3170, EcSMS35_3171, EcSMS35_3172, EcSMS35_3173, EcSMS35_0594, EcSMS35_1633